One subsystem of AGORA 1.03 Eggerthella sp. YY7918, a genome-scale metabolic model of Eggerthella sp. YY7918: 10 reactions and 9 genes.

reaction | equation | compartment | EC | gene rule | PMID
beta-D-Glucose:NAD+ 1-oxoreductase | beta D-glucose + NAD+ <=> Gluconolactone + H+ + NADH | cytosol | - | 502558.6.peg.1637 | -
beta-D-Glucose:NADP+ 1-oxoreductase | beta D-glucose + NADP+ <=> Gluconolactone + H+ + NADPH | cytosol | - | 502558.6.peg.1637 | -
Phosphoribosylpyrophosphate Synthetase | ATP + alpha-D-Ribose 5-phosphate <=> AMP + H+ + 5-Phospho-alpha-D-ribose 1-diphosphate | cytosol | 2.7.6.1 | 502558.6.peg.159 | -
Ribose-5-Phosphate Isomerase | alpha-D-Ribose 5-phosphate <=> D-ribulose 5-phosphate(2-) | cytosol | 5.3.1.6 | 502558.6.peg.1993 | -
Ribulose 5-Phosphate 3-Epimerase | D-ribulose 5-phosphate(2-) <=> D-xylulose 5-phosphate(2-) | cytosol | 5.1.3.1 | 502558.6.peg.1667 | -
Transketolase | alpha-D-Ribose 5-phosphate + D-xylulose 5-phosphate(2-) <=> Glyceraldehyde 3-phosphate + Sedoheptulose 7-phosphate | cytosol | 2.2.1.1 | 502558.6.peg.1859 and 502558.6.peg.1860 | -
Transaldolase | Glyceraldehyde 3-phosphate + Sedoheptulose 7-phosphate <=> D-Erythrose 4-phosphate + D-Fructose 6-phosphate | cytosol | 2.2.1.2 | 502558.6.peg.1884 | -
Sedoheptulose 1,7-bisphosphate D-glyceraldehyde-3-phosphate-lyase | Sedoheptulose 1,7-bisphosphate <=> Dihydroxyacetone phosphate + D-Erythrose 4-phosphate | cytosol | 4.1.2, 4.1.2.13 | 502558.6.peg.1094 | -
Transketolase | D-Erythrose 4-phosphate + D-xylulose 5-phosphate(2-) <=> D-Fructose 6-phosphate + Glyceraldehyde 3-phosphate | cytosol | 2.2.1.1 | 502558.6.peg.1859 and 502558.6.peg.1860 | -
ATPSedoheptulose 7-phosphate 1-phosphotransferase | ATP + Sedoheptulose 7-phosphate => ADP + H+ + Sedoheptulose 1,7-bisphosphate | cytosol | 2.7.1, 2.7.1.11 | 502558.6.peg.404 | -

Genes: 502558.6.peg.1094, 502558.6.peg.1637, 502558.6.peg.404, 502558.6.peg.159, 502558.6.peg.1667, 502558.6.peg.1993, 502558.6.peg.1884, 502558.6.peg.1859, 502558.6.peg.1860

Subsystem: Pentose phosphate pathway